# Biosynthesis of secondary metabolites - Streptococcus parasanguinis ATCC 15912 (part 1 of 2)
KEGG pathway scp01110
Organism: Streptococcus parasanguinis ATCC 15912 (Prokaryotes > Bacteria > Bacilli > Streptococcus)
Genes are placed on KEGG's reference pathway by orthology. The organism may not use every step.
Class: Pathway map

Valine/isoleucine biosynthesis, pyruvate => valine / 2-oxobutanoate => isoleucine (module M00019, complete in this genome)
Step 1: Pyruvate <=> (S)-2-Acetolactate. (S)-2-Acetolactate + CO2 <=> 2 Pyruvate (R00226, EC 2.2.1.6). Catalysed by acetolactate synthase I/II/III large subunit: ilvB (HMPREF0833_11916); acetolactate synthase I/III small subunit: ilvN (HMPREF0833_11917).
Step 2: (S)-2-Acetolactate <=> 3-Hydroxy-3-methyl-2-oxobutanoic acid (R05071, EC 1.1.1.86). Catalysed by ketol-acid reductoisomerase: ilvC (HMPREF0833_11918).
Step 3: 3-Hydroxy-3-methyl-2-oxobutanoic acid <=> (R)-2,3-Dihydroxy-3-methylbutanoate. (R)-2,3-Dihydroxy-3-methylbutanoate + NADP+ <=> 3-Hydroxy-3-methyl-2-oxobutanoic acid + NADPH + H+ (R04440, EC 1.1.1.86). Catalysed by ketol-acid reductoisomerase: ilvC.
- Alternative to steps 2-3: (S)-2-Acetolactate => (R)-2,3-Dihydroxy-3-methylbutanoate. (R)-2,3-Dihydroxy-3-methylbutanoate + NADP+ <=> (S)-2-Acetolactate + NADPH + H+ (R04439, EC 1.1.1.86). Catalysed by ketol-acid reductoisomerase: ilvC.
Step 4: (R)-2,3-Dihydroxy-3-methylbutanoate <=> 3-Methyl-2-oxobutanoic acid. (R)-2,3-Dihydroxy-3-methylbutanoate <=> 3-Methyl-2-oxobutanoic acid + H2O (R04441, EC 4.2.1.9). Catalysed by dihydroxy-acid dehydratase: ilvD (HMPREF0833_10486), ilvD (HMPREF0833_11566).
Step 5: 3-Methyl-2-oxobutanoic acid <=> L-Valine. L-Valine + 2-Oxoglutarate <=> 3-Methyl-2-oxobutanoic acid + L-Glutamate (R01214, EC 2.6.1.42). Catalysed by branched-chain amino acid aminotransferase: ilvE (HMPREF0833_10437).
Step 6: New starting compound: 2-Oxobutanoate <=> (S)-2-Aceto-2-hydroxybutanoate. Pyruvate + 2-Oxobutanoate <=> (S)-2-Aceto-2-hydroxybutanoate + CO2 (R08648, EC 2.2.1.6). Catalysed by acetolactate synthase I/II/III large subunit: ilvB; acetolactate synthase I/III small subunit: ilvN.
Step 7: (S)-2-Aceto-2-hydroxybutanoate <=> (R)-3-Hydroxy-3-methyl-2-oxopentanoate (R05069, EC 1.1.1.86). Catalysed by ketol-acid reductoisomerase: ilvC.
Step 8: (R)-3-Hydroxy-3-methyl-2-oxopentanoate <=> (R)-2,3-Dihydroxy-3-methylpentanoate. (R)-2,3-Dihydroxy-3-methylpentanoate + NADP+ <=> (R)-3-Hydroxy-3-methyl-2-oxopentanoate + NADPH + H+ (R05068, EC 1.1.1.86). Catalysed by ketol-acid reductoisomerase: ilvC.
Step 9: (R)-2,3-Dihydroxy-3-methylpentanoate <=> (S)-3-Methyl-2-oxopentanoic acid. (R)-2,3-Dihydroxy-3-methylpentanoate <=> (S)-3-Methyl-2-oxopentanoic acid + H2O (R05070, EC 4.2.1.9). Catalysed by dihydroxy-acid dehydratase: ilvD.
Step 10: (S)-3-Methyl-2-oxopentanoic acid <=> L-Isoleucine. L-Isoleucine + 2-Oxoglutarate <=> (S)-3-Methyl-2-oxopentanoic acid + L-Glutamate (R02199, EC 2.6.1.42). Catalysed by branched-chain amino acid aminotransferase: ilvE.

Tryptophan biosynthesis, chorismate => tryptophan (module M00023, complete in this genome)
Step 1: Chorismate <=> Anthranilate. Chorismate + Ammonia <=> Anthranilate + Pyruvate + H2O (R00985, EC 4.1.3.27). Catalysed by anthranilate synthase component I: trpE (HMPREF0833_11575); anthranilate synthase/phosphoribosyltransferase: trpD (HMPREF0833_11576). Alternatively: Chorismate + L-Glutamine <=> Anthranilate + Pyruvate + L-Glutamate (R00986, EC 4.1.3.27). Catalysed by anthranilate synthase component I: trpE; anthranilate synthase/phosphoribosyltransferase: trpD.
Step 2: Anthranilate <=> N-(5-Phospho-D-ribosyl)anthranilate. N-(5-Phospho-D-ribosyl)anthranilate + Diphosphate <=> Anthranilate + 5-Phospho-alpha-D-ribose 1-diphosphate (R01073, EC 2.4.2.18). Catalysed by anthranilate synthase/phosphoribosyltransferase: trpD.
Step 3: N-(5-Phospho-D-ribosyl)anthranilate <=> 1-(2-Carboxyphenylamino)-1-deoxy-D-ribulose 5-phosphate (R03509, EC 5.3.1.24). Catalysed by phosphoribosylanthranilate isomerase: trpF (HMPREF0833_11578).
Step 4: 1-(2-Carboxyphenylamino)-1-deoxy-D-ribulose 5-phosphate <=> Indoleglycerol phosphate. 1-(2-Carboxyphenylamino)-1-deoxy-D-ribulose 5-phosphate <=> Indoleglycerol phosphate + CO2 + H2O (R03508, EC 4.1.1.48). Catalysed by indole-3-glycerol phosphate synthase: trpC (HMPREF0833_11577).
Step 5: Indoleglycerol phosphate <=> L-Tryptophan. L-Serine + Indoleglycerol phosphate <=> L-Tryptophan + D-Glyceraldehyde 3-phosphate + H2O (R02722, EC 4.2.1.20). Catalysed by tryptophan synthase alpha chain: trpA (HMPREF0833_11580); tryptophan synthase beta chain: trpB (HMPREF0833_10050), trpB (HMPREF0833_11579).

Threonine biosynthesis, aspartate => homoserine => threonine (module M00018, complete in this genome)
Step 1: L-Aspartate <=> 4-Phospho-L-aspartate. ATP + L-Aspartate <=> ADP + 4-Phospho-L-aspartate (R00480, EC 2.7.2.4). Catalysed by aspartate kinase: HMPREF0833_11941.
Step 2: 4-Phospho-L-aspartate <=> L-Aspartate 4-semialdehyde. L-Aspartate 4-semialdehyde + Orthophosphate + NADP+ <=> 4-Phospho-L-aspartate + NADPH + H+ (R02291, EC 1.2.1.11). Catalysed by aspartate-semialdehyde dehydrogenase: asd (HMPREF0833_10528).
Step 3: L-Aspartate 4-semialdehyde <=> L-Homoserine. L-Homoserine + NAD+ <=> L-Aspartate 4-semialdehyde + NADH + H+ (R01773, EC 1.1.1.3). Catalysed by homoserine dehydrogenase: HMPREF0833_10718. Alternatively: L-Homoserine + NADP+ <=> L-Aspartate 4-semialdehyde + NADPH + H+ (R01775, EC 1.1.1.3). Catalysed by homoserine dehydrogenase: HMPREF0833_10718.
Step 4: L-Homoserine <=> O-Phospho-L-homoserine. ATP + L-Homoserine <=> ADP + O-Phospho-L-homoserine (R01771, EC 2.7.1.39). Catalysed by homoserine kinase: thrB (HMPREF0833_10717).
Step 5: O-Phospho-L-homoserine <=> L-Threonine. O-Phospho-L-homoserine + H2O <=> L-Threonine + Orthophosphate (R01466, EC 4.2.3.1). Catalysed by threonine synthase: thrC (HMPREF0833_11570).

Leucine biosynthesis, 2-oxoisovalerate => 2-oxoisocaproate (module M00432, complete in this genome)
Step 1: 3-Methyl-2-oxobutanoic acid + Acetyl-CoA <=> alpha-Isopropylmalate. alpha-Isopropylmalate + CoA <=> Acetyl-CoA + 3-Methyl-2-oxobutanoic acid + H2O (R01213, EC 2.3.3.13). Catalysed by 2-isopropylmalate synthase: leuA (HMPREF0833_10427).
Step 2: alpha-Isopropylmalate <=> (2R,3S)-3-Isopropylmalate. alpha-Isopropylmalate <=> 2-Isopropylmaleate + H2O (R03968, EC 4.2.1.33). Catalysed by 3-isopropylmalate/(R)-2-methylmalate dehydratase large subunit: leuC (HMPREF0833_10430); 3-isopropylmalate/(R)-2-methylmalate dehydratase small subunit: leuD (HMPREF0833_10431). Then: (2R,3S)-3-Isopropylmalate <=> 2-Isopropylmaleate + H2O (R04001, EC 4.2.1.33). Catalysed by 3-isopropylmalate/(R)-2-methylmalate dehydratase large subunit: leuC; 3-isopropylmalate/(R)-2-methylmalate dehydratase small subunit: leuD.
Step 3: (2R,3S)-3-Isopropylmalate => 4-Methyl-2-oxopentanoate. (2R,3S)-3-Isopropylmalate + NAD+ <=> (2S)-2-Isopropyl-3-oxosuccinate + NADH + H+ (R04426, EC 1.1.1.85). Catalysed by 3-isopropylmalate dehydrogenase: leuB (HMPREF0833_10428). Then: 4-Methyl-2-oxopentanoate + CO2 <=> (2S)-2-Isopropyl-3-oxosuccinate (R01652). Non-enzymatic.

dTDP-L-Rha biosynthesis, Glc-1P => dTDP-L-Rha (module M00793, complete in this genome)
Step 1: D-Glucose 1-phosphate <=> dTDP-glucose. dTTP + D-Glucose 1-phosphate <=> Diphosphate + dTDP-glucose (R02328, EC 2.7.7.24). Catalysed by glucose-1-phosphate thymidylyltransferase: rfbA (HMPREF0833_10777).
Step 2: dTDP-glucose <=> dTDP-4-oxo-6-deoxy-D-glucose. dTDP-glucose <=> dTDP-4-oxo-6-deoxy-D-glucose + H2O (R06513, EC 4.2.1.46). Catalysed by dTDP-glucose 4,6-dehydratase: rfbB (HMPREF0833_10775).
Step 3: dTDP-4-oxo-6-deoxy-D-glucose <=> dTDP-4-dehydro-beta-L-rhamnose (R06514, EC 5.1.3.13). Catalysed by dTDP-4-dehydrorhamnose 3,5-epimerase: HMPREF0833_10776.
Step 4: dTDP-4-dehydro-beta-L-rhamnose <=> dTDP-L-rhamnose. dTDP-L-rhamnose + NADP+ <=> dTDP-4-dehydro-beta-L-rhamnose + NADPH + H+ (R02777, EC 1.1.1.133). Catalysed by dTDP-4-dehydrorhamnose reductase: rfbD (HMPREF0833_10294).

C10-C20 isoprenoid biosynthesis, bacteria (module M00364, complete in this genome)
Step 1: Dimethylallyl diphosphate + Isopentenyl diphosphate <=> Geranyl diphosphate. Dimethylallyl diphosphate + Isopentenyl diphosphate <=> Diphosphate + Geranyl diphosphate (R01658, EC 2.5.1.1). Catalysed by geranylgeranyl diphosphate synthase, type II: HMPREF0833_10083.
Step 2: Geranyl diphosphate + Isopentenyl diphosphate <=> trans,trans-Farnesyl diphosphate. Geranyl diphosphate + Isopentenyl diphosphate <=> Diphosphate + trans,trans-Farnesyl diphosphate (R02003, EC 2.5.1.10). Catalysed by geranylgeranyl diphosphate synthase, type II: HMPREF0833_10083.
Step 3: trans,trans-Farnesyl diphosphate + Isopentenyl diphosphate <=> Geranylgeranyl diphosphate. trans,trans-Farnesyl diphosphate + Isopentenyl diphosphate <=> Diphosphate + Geranylgeranyl diphosphate (R02061, EC 2.5.1.29). Catalysed by geranylgeranyl diphosphate synthase, type II: HMPREF0833_10083.

Cysteine biosynthesis, serine => cysteine (module M00021, complete in this genome)
Step 1: L-Serine <=> O-Acetyl-L-serine. L-Serine + Acetyl-CoA <=> O-Acetyl-L-serine + CoA (R00586, EC 2.3.1.30). Catalysed by serine O-acetyltransferase: cysE (HMPREF0833_11791).
Step 2: O-Acetyl-L-serine + Hydrogen sulfide <=> L-Cysteine. O-Acetyl-L-serine + Hydrogen sulfide <=> L-Cysteine + Acetate (R00897, EC 2.5.1.47). Catalysed by cysteine synthase: cysK (HMPREF0833_10001).

Lysine biosynthesis, DAP aminotransferase pathway, aspartate => lysine (module M00527, partly present)
Step 1: L-Aspartate <=> 4-Phospho-L-aspartate. Reaction R00480 (HMPREF0833_11941), as in step 1 of module M00018.
Step 2: 4-Phospho-L-aspartate <=> L-Aspartate 4-semialdehyde. Reaction R02291 (asd), as in step 2 of module M00018.
Step 3: L-Aspartate 4-semialdehyde <=> (2S,4S)-4-Hydroxy-2,3,4,5-tetrahydrodipicolinate. L-Aspartate 4-semialdehyde + Pyruvate <=> (2S,4S)-4-Hydroxy-2,3,4,5-tetrahydrodipicolinate + H2O (R10147, EC 4.3.3.7). Catalysed by 4-hydroxy-tetrahydrodipicolinate synthase: dapA (HMPREF0833_10527).
Step 4: (2S,4S)-4-Hydroxy-2,3,4,5-tetrahydrodipicolinate <=> 2,3,4,5-Tetrahydrodipicolinate. 2,3,4,5-Tetrahydrodipicolinate + NAD+ + H2O <=> (2S,4S)-4-Hydroxy-2,3,4,5-tetrahydrodipicolinate + NADH + H+ (R04198, EC 1.17.1.8). Catalysed by 4-hydroxy-tetrahydrodipicolinate reductase: dapB (HMPREF0833_10587). Alternatively: 2,3,4,5-Tetrahydrodipicolinate + NADP+ + H2O <=> (2S,4S)-4-Hydroxy-2,3,4,5-tetrahydrodipicolinate + NADPH + H+ (R04199, EC 1.17.1.8). Catalysed by 4-hydroxy-tetrahydrodipicolinate reductase: dapB.
Step 5: 2,3,4,5-Tetrahydrodipicolinate <=> LL-2,6-Diaminoheptanedioate. Reaction R07613. No gene is listed for this step.
Step 6: LL-2,6-Diaminoheptanedioate <=> meso-2,6-Diaminoheptanedioate. Reaction R02735. No gene is listed for this step.
Step 7: meso-2,6-Diaminoheptanedioate <=> L-Lysine. meso-2,6-Diaminoheptanedioate <=> L-Lysine + CO2 (R00451, EC 4.1.1.20). Catalysed by diaminopimelate decarboxylase: HMPREF0833_11035.

Shikimate pathway, phosphoenolpyruvate + erythrose-4P => chorismate (module M00022, partly present)
Step 1: Phosphoenolpyruvate + D-Erythrose 4-phosphate <=> 2-Dehydro-3-deoxy-D-arabino-heptonate 7-phosphate. Phosphoenolpyruvate + D-Erythrose 4-phosphate + H2O <=> 2-Dehydro-3-deoxy-D-arabino-heptonate 7-phosphate + Orthophosphate (R01826, EC 2.5.1.54). Catalysed by 3-deoxy-7-phosphoheptulonate synthase: HMPREF0833_11104.
Step 2: 2-Dehydro-3-deoxy-D-arabino-heptonate 7-phosphate <=> 3-Dehydroquinate. 2-Dehydro-3-deoxy-D-arabino-heptonate 7-phosphate <=> 3-Dehydroquinate + Orthophosphate (R03083, EC 4.2.3.4). Catalysed by 3-dehydroquinate synthase: aroB (HMPREF0833_10328).
Step 3: 3-Dehydroquinate <=> 3-Dehydroshikimate. 3-Dehydroquinate <=> 3-Dehydroshikimate + H2O (R03084, EC 4.2.1.10). Catalysed by 3-dehydroquinate dehydratase I: aroD (HMPREF0833_10326).
Step 4: 3-Dehydroshikimate <=> Shikimate. Reaction R02413. No gene is listed for this step.
Step 5: Shikimate <=> Shikimate 3-phosphate. ATP + Shikimate <=> ADP + Shikimate 3-phosphate (R02412, EC 2.7.1.71). Catalysed by shikimate kinase: aroK (HMPREF0833_10333).
Step 6: Shikimate 3-phosphate <=> 5-O-(1-Carboxyvinyl)-3-phosphoshikimate. Phosphoenolpyruvate + Shikimate 3-phosphate <=> Orthophosphate + 5-O-(1-Carboxyvinyl)-3-phosphoshikimate (R03460, EC 2.5.1.19). Catalysed by 3-phosphoshikimate 1-carboxyvinyltransferase: aroA (HMPREF0833_10332).
Step 7: 5-O-(1-Carboxyvinyl)-3-phosphoshikimate <=> Chorismate. 5-O-(1-Carboxyvinyl)-3-phosphoshikimate <=> Chorismate + Orthophosphate (R01714, EC 4.2.3.5). Catalysed by chorismate synthase: aroC (HMPREF0833_10329).

C5 isoprenoid biosynthesis, mevalonate pathway (module M00095, partly present)
Step 1: Acetyl-CoA <=> Acetoacetyl-CoA. Reaction R00238. No gene is listed for this step.
Step 2: Acetoacetyl-CoA + Acetyl-CoA <=> (S)-3-Hydroxy-3-methylglutaryl-CoA. (S)-3-Hydroxy-3-methylglutaryl-CoA + CoA <=> Acetyl-CoA + H2O + Acetoacetyl-CoA (R01978, EC 2.3.3.10). Catalysed by hydroxymethylglutaryl-CoA synthase: HMPREF0833_11226.
Step 3: (S)-3-Hydroxy-3-methylglutaryl-CoA <=> (R)-Mevalonate. Reaction R02082. No gene is listed for this step.
Step 4: (R)-Mevalonate <=> (R)-5-Phosphomevalonate. ATP + (R)-Mevalonate <=> ADP + (R)-5-Phosphomevalonate (R02245, EC 2.7.1.36). Catalysed by mevalonate kinase: mvk (HMPREF0833_11234).
Step 5: (R)-5-Phosphomevalonate <=> (R)-5-Diphosphomevalonate. ATP + (R)-5-Phosphomevalonate <=> ADP + (R)-5-Diphosphomevalonate (R03245, EC 2.7.4.2). Catalysed by phosphomevalonate kinase: HMPREF0833_11232.
Step 6: (R)-5-Diphosphomevalonate <=> Isopentenyl diphosphate. ATP + (R)-5-Diphosphomevalonate <=> ADP + Orthophosphate + Isopentenyl diphosphate + CO2 (R01121, EC 4.1.1.33). Catalysed by diphosphomevalonate decarboxylase: mvaD (HMPREF0833_11233).
Step 7: Isopentenyl diphosphate <=> Dimethylallyl diphosphate (R01123, EC 5.3.3.2). Catalysed by isopentenyl-diphosphate Delta-isomerase: fni (HMPREF0833_11231).

Trehalose biosynthesis, D-glucose-1P => trehalose (module M00565, partly present)
Step 1: D-Glucose 1-phosphate <=> ADP-glucose. ATP + D-Glucose 1-phosphate <=> Diphosphate + ADP-glucose (R00948, EC 2.7.7.27). Catalysed by glucose-1-phosphate adenylyltransferase: glgC (HMPREF0833_10204), glgD (HMPREF0833_10205).
Step 2: ADP-glucose <=> Amylose. ADP-glucose + Amylose <=> ADP + Amylose (R02421, EC 2.4.1.21). Catalysed by starch synthase: glgA (HMPREF0833_10206).
Step 3: Amylose <=> Starch (R02110, EC 2.4.1.18). Catalysed by 1,4-alpha-glucan branching enzyme: glgB (HMPREF0833_10203).
Step 4: Starch <=> Maltodextrin. Reaction R11261. No gene is listed for this step.
Step 5: Maltodextrin <=> 1-alpha-D-[(1->4)-alpha-D-Glucosyl](n-1)-alpha-D-glucopyranoside. Reaction R01824. No gene is listed for this step.
Step 6: 1-alpha-D-[(1->4)-alpha-D-Glucosyl](n-1)-alpha-D-glucopyranoside <=> alpha,alpha-Trehalose. Reaction R11256. No gene is listed for this step.

Ornithine-ammonia cycle (module M00978, partly present)
Step 1: Ammonia <=> L-Glutamine. ATP + L-Glutamate + Ammonia <=> ADP + Orthophosphate + L-Glutamine (R00253, EC 6.3.1.2). Catalysed by glutamine synthetase: glnA (HMPREF0833_11260).
Step 2: L-Glutamine <=> Carbamoyl phosphate. 2 ATP + L-Glutamine + HCO3- + H2O <=> 2 ADP + Orthophosphate + L-Glutamate + Carbamoyl phosphate (R00575, EC 6.3.5.5). Catalysed by carbamoyl-phosphate synthase large subunit: HMPREF0833_10608; carbamoyl-phosphate synthase small subunit: carA (HMPREF0833_10609).
Step 3: Carbamoyl phosphate <=> L-Citrulline. Carbamoyl phosphate + L-Ornithine <=> Orthophosphate + L-Citrulline (R01398, EC 2.1.3.3). Catalysed by ornithine carbamoyltransferase: argF (HMPREF0833_10182).
Step 4: L-Citrulline <=> N-(L-Arginino)succinate. Reaction R01954. No gene is listed for this step.
Step 5: N-(L-Arginino)succinate <=> L-Arginine. Reaction R01086. No gene is listed for this step.
Step 6: L-Arginine <=> CO2 + Ammonia. Reaction R13308. No gene is listed for this step.

Phenylalanine biosynthesis, chorismate => phenylpyruvate => phenylalanine (module M00024, partly present)
Step 1: Chorismate <=> Prephenate (R01715, EC 5.4.99.5). Catalysed by chorismate mutase: HMPREF0833_10392.
Step 2: Prephenate <=> Phenylpyruvate. Prephenate <=> Phenylpyruvate + H2O + CO2 (R01373, EC 4.2.1.51). Catalysed by prephenate dehydratase: HMPREF0833_10334.
Step 3: Phenylpyruvate <=> L-Phenylalanine. Reaction R00694. No gene is listed for this step.

Further reactions
- (S)-3-Hydroxy-3-methylglutaryl-CoA <=> (R)-Mevalonate. (R)-Mevalonate + CoA + 2 NAD+ <=> (S)-3-Hydroxy-3-methylglutaryl-CoA + 2 NADH + 2 H+ (R02081, EC 1.1.1.88). Catalysed by hydroxymethylglutaryl-CoA reductase: HMPREF0833_11227.
- Uroporphyrinogen III <=> Coproporphyrinogen III. Uroporphyrinogen III <=> Coproporphyrinogen III + 4 CO2 (R03197, EC 4.1.1.37). Catalysed by uroporphyrinogen decarboxylase: HMPREF0833_11734.
- Protoporphyrin <=> Heme. Protoporphyrin + Fe2+ <=> Heme + 2 H+ (R00310, EC 4.98.1.1). Catalysed by protoporphyrin/coproporphyrin ferrochelatase: hemH (HMPREF0833_11173).
- 2-Phosphoglycolate <=> Glycolate. 2-Phosphoglycolate + H2O <=> Glycolate + Orthophosphate (R01334, EC 3.1.3.18). Catalysed by phosphoglycolate phosphatase: HMPREF0833_11345, HMPREF0833_11455.
- Glycine <=> L-Serine. 5,10-Methylenetetrahydrofolate + Glycine + H2O <=> Tetrahydrofolate + L-Serine (R00945, EC 2.1.2.1). Catalysed by glycine hydroxymethyltransferase: glyA (HMPREF0833_10492).
- Glycine <=> Ammonia. Glycine + Tetrahydrofolate + NAD+ <=> 5,10-Methylenetetrahydrofolate + Ammonia + CO2 + NADH + H+ (R01221, EC 1.4.1.27). Catalysed by dihydrolipoyl dehydrogenase: lpdA (HMPREF0833_10511).
- 5-Amino-6-(5'-phospho-D-ribitylamino)uracil <=> 5-Amino-6-(1-D-ribitylamino)uracil. 5-Amino-6-(5'-phospho-D-ribitylamino)uracil + H2O <=> 5-Amino-6-(1-D-ribitylamino)uracil + Orthophosphate (R07280, EC 3.1.3.104). Catalysed by 5-amino-6-(5-phospho-D-ribitylamino)uracil phosphatase: HMPREF0833_11961.
- Riboflavin <=> FMN. ATP + Riboflavin <=> ADP + FMN (R00549, EC 2.7.1.26). Catalysed by riboflavin kinase / FMN adenylyltransferase: ribF (HMPREF0833_10262).
- FMN <=> FAD. ATP + FMN <=> Diphosphate + FAD (R00161, EC 2.7.7.2). Catalysed by riboflavin kinase / FMN adenylyltransferase: ribF.
- D-Fructose 6-phosphate <=> D-Mannose 6-phosphate. D-Mannose 6-phosphate <=> D-Fructose 6-phosphate (R00772, EC 5.3.1.8). Catalysed by mannose-6-phosphate isomerase: manA (HMPREF0833_11108).
- Anthraniloyl-CoA <=> 2-Methylquinolin-4-ol. Anthraniloyl-CoA + 2 Malonyl-CoA <=> 2-Methylquinolin-4-ol + 3 CO2 + 3 CoA (R12049, EC 2.3.1.-). Catalysed by acyl carrier protein: HMPREF0833_11502, HMPREF0833_11945.
- Indoleglycerol phosphate <=> Indole. Indoleglycerol phosphate <=> Indole + D-Glyceraldehyde 3-phosphate (R02340, EC 4.2.1.20). Catalysed by tryptophan synthase alpha chain: trpA; tryptophan synthase beta chain: trpB.
- L-Methionine <=> S-Adenosyl-L-methionine. Orthophosphate + Diphosphate + S-Adenosyl-L-methionine <=> ATP + L-Methionine + H2O (R00177, EC 2.5.1.6). Catalysed by S-adenosylmethionine synthetase: metK (HMPREF0833_10310).
- L-Arogenate <=> L-Phenylalanine. L-Arogenate <=> L-Phenylalanine + H2O + CO2 (R00691, EC 4.2.1.51). Catalysed by prephenate dehydratase: HMPREF0833_10334.
- trans,trans-Farnesyl diphosphate <=> di-trans,poly-cis-Undecaprenyl diphosphate. trans,trans-Farnesyl diphosphate + 8 Isopentenyl diphosphate <=> di-trans,poly-cis-Undecaprenyl diphosphate + 8 Diphosphate (R06447, EC 2.5.1.31). Catalysed by undecaprenyl diphosphate synthase: uppS (HMPREF0833_11751).
- Acyl-carrier protein + Malonyl-CoA <=> Malonyl-[acyl-carrier protein]. Malonyl-CoA + Acyl-carrier protein <=> CoA + Malonyl-[acyl-carrier protein] (R01626, EC 2.3.1.39). Catalysed by [acyl-carrier-protein] S-malonyltransferase: fabD (HMPREF0833_11947).
- Acetyl-CoA <=> Malonyl-CoA. ATP + Acetyl-CoA + HCO3- <=> ADP + Orthophosphate + Malonyl-CoA (R00742, EC 6.4.1.2). Catalysed by acetyl-CoA carboxylase, biotin carboxylase subunit: accC (HMPREF0833_11952); acetyl-CoA carboxylase carboxyl transferase subunit alpha: accA (HMPREF0833_11954); acetyl-CoA carboxylase carboxyl transferase subunit beta: accD (HMPREF0833_11953); acetyl-CoA carboxylase biotin carboxyl carrier protein: accB (HMPREF0833_11950).
- Malonyl-CoA <=> Dodecanoyl-[acyl-carrier protein]. Malonyl-CoA + Acetyl-CoA <=> Dodecanoyl-[acyl-carrier protein] (R11671). Catalysed by 3-oxoacyl-[acyl-carrier protein] reductase: HMPREF0833_10136, fabG (HMPREF0833_11948); [acyl-carrier-protein] S-malonyltransferase: fabD.
- Pyruvate <=> Phosphoenolpyruvate. ATP + Pyruvate <=> ADP + Phosphoenolpyruvate (R00200, EC 2.7.1.40). Catalysed by pyruvate kinase: pyk (HMPREF0833_10250).
- Pyruvate <=> Acetyl-CoA. Pyruvate + CoA + NAD+ <=> Acetyl-CoA + CO2 + NADH + H+ (R00209, EC 1.2.1.104). Catalysed by pyruvate dehydrogenase E1 component subunit alpha: acoA (HMPREF0833_10514); pyruvate dehydrogenase E1 component subunit beta: acoB (HMPREF0833_10513); dihydrolipoyl dehydrogenase: lpdA; pyruvate dehydrogenase E2 component (dihydrolipoyllysine-residue acetyltransferase): HMPREF0833_10512.
- Dimethylallyl diphosphate <=> tRNA containing 6-isopentenyladenosine. Dimethylallyl diphosphate + tRNA adenine <=> Diphosphate + tRNA containing 6-isopentenyladenosine (R01122, EC 2.5.1.75). Catalysed by tRNA dimethylallyltransferase: miaA (HMPREF0833_10797).
- Menaquinone <=> Menaquinol. Menaquinone + H+ + NADH <=> Menaquinol + NAD+ (R02964, EC 1.6.5.2). Catalysed by NAD(P)H dehydrogenase (quinone): HMPREF0833_10622, HMPREF0833_11639; NAD(P)H dehydrogenase (quinone): HMPREF0833_11727.
- Phylloquinol <=> Phylloquinone. Phylloquinone + NADH + H+ <=> Phylloquinol + NAD+ (R03816, EC 1.6.5.2). Catalysed by NAD(P)H dehydrogenase (quinone): HMPREF0833_10622, HMPREF0833_11639; NAD(P)H dehydrogenase (quinone): HMPREF0833_11727.
- (S)-2-Acetolactate <=> (R)-Acetoin. (S)-2-Acetolactate <=> (R)-Acetoin + CO2 (R02948, EC 4.1.1.5). Catalysed by acetolactate decarboxylase: budA (HMPREF0833_10830).
- Diacetyl <=> (S)-Acetoin. Diacetyl + NADH + H+ <=> (S)-Acetoin + NAD+ (R09078, EC 1.1.1.304). Catalysed by meso-butanediol dehydrogenase / (S,S)-butanediol dehydrogenase / diacetyl reductase: HMPREF0833_10382.
- L-Valine <=> 3-Methyl-2-oxobutanoic acid. L-Valine + Pyruvate <=> 3-Methyl-2-oxobutanoic acid + L-Alanine (R01215, EC 2.6.1.66). Catalysed by alanine-synthesizing transaminase: HMPREF0833_11097.
